One subsystem of 1310.8 (emmamglass/Bacterial_Pathogens_GENRE_Database), a genome-scale metabolic model of Streptococcus sobrinus: 3 reactions and 7 genes.
The model file names no subsystems; reactions are grouped by the subsystem or pathway that their identifiers have in BiGG, VMH, KEGG or MetaCyc, so a group may be only a fragment of its pathway.
Gene identifiers with a prefix, such as lpt:zj316_0295, appear to be sequence matches in KEGG and can belong to other species.

reaction | equation | compartment | EC | gene rule | PMID
primary_alcohol:NAD+ oxidoreductase | 1-Alcohol + NAD <-> RCHO + NADH + H+ | cytosol | 1.1.1.1, 1.1.1.71 | lpt:zj316_0295 or smu:SMU_1867c or ssob:DK181_09385 or esi:Exig_1536 or sca:SCA_2269 | -
Aldehyde:NAD+ oxidoreductase | H2O + NAD + RCHO <-> Fatty acid + NADH + 2 H+ | cytosol | 1.2.1.3, 1.2.1.5 | sld:T261_0279 | -
Probable Enoyl-Coa Hydratase/Isomerase | Crotonyl-CoA + H2O <-> (S)-3-Hydroxybutyryl-CoA | cytosol | 4.2.1.-, 4.2.1.17, 4.2.1.55 | dex:HWD60_13890 | -

Subsystem: Fatty Acid Degradation